. (ModelSEED/MicrobiomeNotebooks): Peptidoglycan biosynthesis
Organism: Butyricimonas virosa DSM 23226
7 reactions and 8 genes.
The model file names no subsystems; reactions are grouped by the subsystem or pathway that their identifiers have in BiGG, VMH, KEGG or MetaCyc, so a group may be only a fragment of its pathway.

reaction | equation | compartment | EC | gene rule | PMID
rxn03141_c0: UDP-N-acetylmuramoyl-L-alanyl-D-glutamyl-L-lysine:alanyl-D-alanine | ATP + Ala-Ala + UDP-N-acetylmuramoyl-L-alanyl-gamma-D-glutamyl-L-lysine => ADP + Phosphate + H+ + UDPMurAc(oyl-L-Ala-D-gamma-Glu-L-Lys-D-Ala-D-Ala) | cytosol | 6.3.2.10 | DKBBKL_01815 or DKBBKL_02325 | -
rxn03903_c0: UDPMurAc(oyl-L-Ala-D-gamma-Glu-L-Lys-D-Ala-D-Ala):undecaprenyl-phosphate phospho-N-acetylmuramoyl-pentapeptide-transferase | Undecaprenylphosphate + UDPMurAc(oyl-L-Ala-D-gamma-Glu-L-Lys-D-Ala-D-Ala) <=> UMP + MurAc(oyl-L-Ala-D-gamma-Glu-L-Lys-D-Ala-D-Ala)-diphospho- undecaprenol | cytosol | 2.7.8.13 | DKBBKL_14835 | -
rxn03904_c0: UDP-N-acetylmuramoyl-L-alanyl-gamma-D-glutamyl-meso-2,6-diaminopimeloyl-D-alanyl-D-alanine:undecaprenyl-phosphate phospho-N-acetylmuramoyl-pentapeptide-transferase | Undecaprenylphosphate + UDP-N-acetylmuramoyl-L-alanyl-D-glutamyl-6-carboxy-L-lysyl-D-alanyl- D-alanine <=> UMP + Undecaprenyl-diphospho-N-acetylmuramoyl-L-alanyl-D-glutamyl-meso-2-6-diaminopimeloyl-D-alanyl-D-alanine | cytosol | 2.7.8.13 | DKBBKL_14835 | -
rxn03408_c0: UDP-N-acetyl-D-glucosamine:undecaprenyl-diphospho-N-acetylmuramoyl-L-alanyl-gamma-D-glutamyl-meso-2,6-diaminopimeloyl-D-alanyl-D-alanine 4-beta-N-acetylglucosaminlytransferase | UDP-N-acetylglucosamine + Undecaprenyl-diphospho-N-acetylmuramoyl-L-alanyl-D-glutamyl-meso-2-6-diaminopimeloyl-D-alanyl-D-alanine <=> UDP + Undecaprenyl-diphospho-N-acetylmuramoyl--N-acetylglucosamine-L-ala-D-glu-meso-2-6-diaminopimeloyl-D-ala-D-ala | cytosol | 2.4.1.227 | DKBBKL_05135 or DKBBKL_14850 | -
rxn03933_c0: UDP-N-acetyl-D-glucosamine:N-acetyl-alpha-D-muramyl(oyl-L-Ala-gamma-D-Glu-L-Lys-D-Ala-D-Ala)-diphosphoundecaprenol 4-beta-N-acetylglucosaminlytransferase | UDP-N-acetylglucosamine + MurAc(oyl-L-Ala-D-gamma-Glu-L-Lys-D-Ala-D-Ala)-diphospho- undecaprenol <=> UDP + Undecaprenyl-diphospho-N-acetylmuramoyl-(N-acetylglucosamine)-L-alanyl-gamma-D-glutamyl-L-lysyl-D-alanyl-D-alanine | cytosol | 2.4.1.227 | DKBBKL_05135 or DKBBKL_14850 | -
rxn03407_c0: Undecaprenyl-diphospho-N-acetylmuramoyl-(N-acetylglucosamine)-L-alanyl-gamma-D-glutamyl-L-lysyl-D-alanyl-D-alanine:ammonia ligase (ADP-forming) | ATP + NH3 + Undecaprenyl-diphospho-N-acetylmuramoyl-(N-acetylglucosamine)-L-alanyl-gamma-D-glutamyl-L-lysyl-D-alanyl-D-alanine => ADP + Phosphate + H+ + Undecaprenyl-diphospho-N-acetylmuramoyl-(N-acetylglucosamine)-L-alanyl-D-isoglutaminyl-L-lysyl-D-alanyl-D-alanine | cytosol | 6.3.5.- | DKBBKL_18855 | -
rxn03901_c0: Undecaprenyl-diphosphate phosphohydrolase | H2O + Bactoprenyl diphosphate => Phosphate + 2 H+ + Undecaprenylphosphate | cytosol | 3.6.1.27 | DKBBKL_08820 or DKBBKL_15015 | -

Genes: DKBBKL_05135, DKBBKL_14850, DKBBKL_14835, DKBBKL_18855, DKBBKL_01815, DKBBKL_02325, DKBBKL_08820, DKBBKL_15015